phosphopantothenate biosynthesis I in an organism or community that the file does not name
Subsystem of metaCycRxns (SysBioChalmers/RAVEN), a genome-scale metabolic model of an organism or community that the file does not name. It holds 4 reactions.

- 3-Methyl-2-oxobutanoate + (-)CH2H4folate + H2O <=> 2-Dehydropantoate + H4PteGlun. 5,10-Methylenetetrahydrofolate:3-methyl-2-oxobutanoate (EC 2.1.2.11), no gene assigned.
- 2-Dehydropantoate + NADPH + H+ => Pantoate + NADP. (R)-Pantoate:NADP+ 2-oxidoreductase (EC 1.1.1.169), no gene assigned.
- ATP + beta-Alanine + Pantoate => AMP + PAN + PPi + H+. (R)-Pantoate:beta-alanine ligase (AMP-forming) (EC 6.3.2.1), no gene assigned.
- ATP + PAN => 4-phosphopantothenate + ADP + H+. ATP:pantothenate 4'-phosphotransferase (EC 2.7.1.33), no gene assigned.